Cardiolipin Biosynthesis CL(13:0/16:0/18:2(9Z,11Z)/i-22:0) (SMP0195051)

Organism: Homo sapiens
Category: Metabolite Pathway / Metabolic

Description
Cardiolipin (CL) is an important component of the inner mitochondrial membrane where it constitutes about 20% of the total lipid composition. It is essential for the optimal function of numerous enzymes that are involved in mitochondrial energy metabolism (Wikipedia). Cardiolipin biosynthesis occurs mainly in the mitochondria, but there also exists an alternative synthesis route for CDP-diacylglycerol that takes place in the endoplasmic reticulum. This second route may supplement this pathway. All membrane-localized enzymes are coloured dark green in the image. First, dihydroxyacetone phosphate (or glycerone phosphate) from glycolysis is used by the cytosolic enzyme glycerol-3-phosphate dehydrogenase [NAD(+)] to synthesize sn-glycerol 3-phosphate. Second, the mitochondrial outer membrane enzyme glycerol-3-phosphate acyltransferase esterifies an acyl-group to the sn-1 position of sn-glycerol 3-phosphate to form 1-acyl-sn-glycerol 3-phosphate (lysophosphatidic acid or LPA). Third, the enzyme 1-acyl-sn-glycerol-3-phosphate acyltransferase converts LPA into phosphatidic acid (PA or 1,2-diacyl-sn-glycerol 3-phosphate) by esterifying an acyl-group to the sn-2 position of the glycerol backbone. PA is then transferred to the inner mitochondrial membrane to continue cardiolipin synthesis. Fourth, magnesium-dependent phosphatidate cytidylyltransferase catalyzes the conversion of PA into CDP-diacylglycerol. Fifth, CDP-diacylglycerol--glycerol-3-phosphate 3-phosphatidyltransferase synthesizes phosphatidylglycerophosphate (PGP). Sixth, phosphatidylglycerophosphatase and protein-tyrosine phosphatase dephosphorylates PGP to form phosphatidylglycerol (PG). Last, cardiolipin synthase catalyzes the synthesis of cardiolipin by transferring a phosphatidyl group from a second CDP-diacylglycerol to PG. It requires a divalent metal cation cofactor.

Proteins
Glycerol-3-phosphate dehydrogenase [NAD(+)], cytoplasmic (GPD1, P21695); 1-Acyl-sn-glycerol-3-phosphate acyltransferase epsilon (AGPAT5, Q9NUQ2); Phosphatidate cytidylyltransferase 2 (CDS2, O95674); CDP-diacylglycerol--glycerol-3-phosphate 3-phosphatidyltransferase, mitochondrial (PGS1, Q32NB8); Phosphatidylglycerophosphatase and protein-tyrosine phosphatase 1 (PTPMT1, Q8WUK0); Cardiolipin synthase (CRLS1, Q9UJA2); Glycerol-3-phosphate acyltransferase

Genes in the diagram
GPAM

Metabolites
CDP-DG(18:2(9Z,11Z)/i-22:0); Coenzyme A; Cytidine monophosphate; Cytidine triphosphate; Dihydroxyacetone phosphate; Glycerol 3-phosphate; Hydrogen Ion; NAD; NADH; PG(16:0/16:0); Phosphate; Pyrophosphate; Tridecanoyl-CoA; Water

Reactions among these elements
1. Dihydroxyacetone phosphate + NADH => Glycerol 3-phosphate + NAD; catalysed by Glycerol-3-phosphate dehydrogenase [NAD(+)], cytoplasmic (GPD1)

References
PMID 16678169, PMID 21173190, PMID 22409430, PMID 18238778, PMID 16460752, PMID 24549054, PMID 7772607, PMID 14702039, PMID 17974005